Arginine biosynthesis - Listeria monocytogenes SLCC2378 (serotype 4e)
KEGG pathway lmoo00220
Organism: Listeria monocytogenes SLCC2378 (serotype 4e) (Prokaryotes > Bacteria > Bacilli > Listeria)
The steps and any description are KEGG's general ones. This genome's genes are matched to them by orthology.
Class: Metabolism > Amino acid metabolism

## Ornithine biosynthesis, glutamate => ornithine (module M00028, complete in this genome)
1) L-Glutamate => N-Acetyl-L-glutamate. Acetyl-CoA + L-Glutamate <=> CoA + N-Acetyl-L-glutamate (R00259, EC 2.3.1.1). Catalysed by glutamate N-acetyltransferase / amino-acid N-acetyltransferase: argJ (LMOSLCC2378_1608).
2) N-Acetyl-L-glutamate => N-Acetyl-L-glutamate 5-phosphate. ATP + N-Acetyl-L-glutamate <=> ADP + N-Acetyl-L-glutamate 5-phosphate (R02649, EC 2.7.2.8). Catalysed by acetylglutamate kinase: argB (LMOSLCC2378_1607).
3) N-Acetyl-L-glutamate 5-phosphate => N-Acetyl-L-glutamate 5-semialdehyde. N-Acetyl-L-glutamate 5-semialdehyde + Orthophosphate + NADP+ <=> N-Acetyl-L-glutamate 5-phosphate + NADPH + H+ (R03443, EC 1.2.1.38). Catalysed by N-acetyl-gamma-glutamyl-phosphate reductase: argC (LMOSLCC2378_1609).
4) N-Acetyl-L-glutamate 5-semialdehyde => N-Acetylornithine. N-Acetylornithine + 2-Oxoglutarate <=> N-Acetyl-L-glutamate 5-semialdehyde + L-Glutamate (R02283, EC 2.6.1.11). Catalysed by acetylornithine/N-succinyldiaminopimelate aminotransferase: argD (LMOSLCC2378_1606).
5) N-Acetylornithine <=> L-Ornithine. N-Acetylornithine + L-Glutamate <=> L-Ornithine + N-Acetyl-L-glutamate (R02282, EC 2.3.1.35). Catalysed by glutamate N-acetyltransferase / amino-acid N-acetyltransferase: argJ.

## Arginine biosynthesis, ornithine => arginine (module M00844, complete in this genome)
1) Carbamoyl phosphate + L-Ornithine => L-Citrulline. Carbamoyl phosphate + L-Ornithine <=> Orthophosphate + L-Citrulline (R01398, EC 2.1.3.3). Catalysed by ornithine carbamoyltransferase: argF (LMOSLCC2378_1605).
2) L-Citrulline + L-Aspartate => N-(L-Arginino)succinate. ATP + L-Citrulline + L-Aspartate <=> AMP + Diphosphate + N-(L-Arginino)succinate (R01954, EC 6.3.4.5). Catalysed by argininosuccinate synthase: argG (LMOSLCC2378_2116).
3) N-(L-Arginino)succinate => L-Arginine + Fumarate. N-(L-Arginino)succinate <=> Fumarate + L-Arginine (R01086, EC 4.3.2.1). Catalysed by argininosuccinate lyase: argH (LMOSLCC2378_2117).

## Further reactions
* Ammonia => L-Glutamine. ATP + L-Glutamate + Ammonia <=> ADP + Orthophosphate + L-Glutamine (R00253, EC 6.3.1.2). Catalysed by glutamine synthetase: glnA (LMOSLCC2378_1313).
* Ammonia <=> Carbamoyl phosphate. ATP + Ammonia + HCO3- <=> ADP + Carbamoyl phosphate + H2O (R00150, EC 2.7.2.2). Catalysed by carbamate kinase: arcC (LMOSLCC2378_0048).
* L-Glutamate <=> Ammonia. L-Glutamate + NADP+ + H2O <=> 2-Oxoglutarate + Ammonia + NADPH + H+ (R00248, EC 1.4.1.4). Catalysed by glutamate dehydrogenase (NADP+): gdhA (LMOSLCC2378_0584).
* L-Arginine <=> L-Citrulline. L-Arginine + H2O <=> L-Citrulline + Ammonia (R00552, EC 3.5.3.6). Catalysed by arginine deiminase: arcA (LMOSLCC2378_0052).
* L-Glutamine => Ammonia. L-Glutamine + H2O <=> L-Glutamate + Ammonia (R00256, EC 3.5.1.2). Catalysed by phosphoribosylformylglycinamidine synthase subunit PurQ / glutaminase: purQ (LMOSLCC2378_1791).
* 2-Oxoglutarate => L-Glutamate. L-Aspartate + 2-Oxoglutarate <=> Oxaloacetate + L-Glutamate (R00355, EC 2.6.1.1). Catalysed by aspartate aminotransferase: aspB-1 (LMOSLCC2378_1920).

## Modules complete in this genome
* Ornithine biosynthesis, glutamate => ornithine (M00028)
* Arginine biosynthesis, ornithine => arginine (M00844)
